Pathway: Mismatch repair - Rhodoferax sp. GW822-FHT02A01
KEGG pathway rhog03430
Organism: Rhodoferax sp. GW822-FHT02A01 (Prokaryotes > Bacteria > Betaproteobacteria > Rhodoferax)
Projected from a reference pathway through KEGG orthologs, so not all of it need apply to this organism.
Only part of this genome's gene assignments is listed here.
Class: Genetic Information Processing > Replication and repair

Genes:
dnaN (AAGF34_08575): DNA polymerase III subunit beta [K02338; EC 2.7.7.7]
